Reactions with no subsystem in an organism or community that the file does not name (part 90 of 167)
Subsystem of consensus_com (YunliEricHsieh/IMIC), a genome-scale metabolic model of an organism or community that the file does not name. It holds 47517 reactions and 12005 genes.

- MNXM1104266 + MNXM1104065 => MNXM1 + MNXM727276 + MNXM1105999 in the cytosol_1. MNXR190527_c1, encoded by HLX43_00435 or HLX43_00890 or HLX43_03495 or HLX43_06905 or HLX43_07320.
- MNXM1105999 => MNXM729920 in the cytosol_1. MNXR152761_c1, encoded by HLX43_10535.
- MNXM1101474 + MNXM729920 => MNXM11 + MNXM1104529 in the cytosol_1. MNXR146658_c1, encoded by HLX51_01045.
- MNXM732761 + MNXM1104529 => MNXM1 + MNXM1102128 + MNXM739668 in the cytosol_1. MNXR151858_c1, encoded by HLX43_14350.
- MNXM741334 + MNXM1102128 => H2O + MNXM572 + MNXM729079 in the cytosol_1. MNXR146335_c1, encoded by HLX43_12730 and HLX43_12740.
- MNXM40333 + MNXM572 => MNXM3 + MNXM234 in the cytosol_1. MNXR105160_c1_r, encoded by HLX43_06525.
- MNXM3 + MNXM234 => MNXM40333 + MNXM572 in the cytosol_1. MNXR105160_c1, encoded by HLX43_10535.
- MNXM40333 + MNXM741334 => H2O + MNXM735047 + MNXM729076 in the cytosol_1. MNXR146314_c1, encoded by HLX43_02770 or HLX43_04030 or HLX43_05605 or HLX43_12740 or (HLX43_12730 and HLX43_12740).
- MNXM1 + MNXM738702 + MNXM729076 => MNXM5 + MNXM741334 in the cytosol_1. MNXR146526_c1, encoded by HLX43_00665 or HLX43_07410 or HLX43_11730.
- H2O + MNXM5 + MNXM739946 => 2 MNXM1 + MNXM738702 + MNXM727604 in the cytosol_1. MNXR147145_c1, encoded by HLX43_04315.
- MNXM1 + MNXM3 + MNXM729132 => MNXM11 + MNXM732890 in the cytosol_1. MNXR145437_c1, encoded by HLX43_15110.
- MNXM1 + MNXM11 + MNXM728294 + MNXM18744 => MNXM3 + MNXM727276 + MNXM8602 in the cytosol_1. MNXR136152_c1_r, encoded by HLX43_03940.
- MNXM3 + MNXM730 => MNXM40333 + MNXM1384 in the cytosol_1. MNXR95256_c1, encoded by HLX43_09930.
- MNXM1 + MNXM738702 + MNXM1384 => MNXM5 + MNXM9 + MNXM1062 in the cytosol_1. MNXR95530_c1, encoded by HLX51_05690.
- MNXM741173 + MNXM1062 => MNXM20 + MNXM817 in the cytosol_1. MNXR95388_c1_r, encoded by HLX43_15420.
- MNXM20 + MNXM817 => MNXM741173 + MNXM1062 in the cytosol_1. MNXR95388_c1, encoded by HLX43_15420.
- MNXM3 + MNXM741173 + MNXM722728 => MNXM1 + MNXM40333 + MNXM9 + MNXM281 in the cytosol_1. MNXR140043_c1, no gene assigned.
- MNXM1 + MNXM1106093 => MNXM13 + MNXM1104266 in the cytosol_1. MNXR188377_c1, encoded by HLX43_14025.
- H2O + MNXM1104266 + MNXM69 => MNXM1 + MNXM727276 + MNXM1107192 in the cytosol_1. MNXR188337_c1, encoded by HLX43_10340.
- MNXM8 + MNXM1107192 => MNXM1 + MNXM10 + MNXM46 in the cytosol_1. MNXR101439_c1, encoded by HLX43_03320.
- MNXM1 + MNXM10 + MNXM5959 => MNXM8 + MNXM5679 in the cytosol_1. MNXR135777_c1, encoded by HLX43_01325 or HLX43_09645.
- MNXM1 + MNXM731940 + MNXM5679 => MNXM13 + MNXM740696 + MNXM6838 in the cytosol_1. MNXR135712_c1, encoded by HLX43_04695.
- MNXM1 + MNXM738702 + MNXM6838 => MNXM5 + MNXM5390 in the cytosol_1. MNXR94945_c1, encoded by HLX43_08115.
- MNXM5390 => H2O + MNXM5960 in the cytosol_1. MNXR94880_c1, encoded by HLX43_05360.
- MNXM1 + MNXM10 + MNXM5960 => MNXM8 + MNXM1469 in the cytosol_1. MNXR135779_c1, encoded by HLX43_01325 or HLX43_09645.
- MNXM1 + MNXM731940 + MNXM1469 => MNXM13 + MNXM740696 + MNXM6839 in the cytosol_1. MNXR135713_c1, encoded by HLX43_04695.
- MNXM1 + MNXM738702 + MNXM6839 => MNXM5 + MNXM6556 in the cytosol_1. MNXR94947_c1, encoded by HLX43_08115.
- MNXM5 + MNXM727276 + MNXM1017 => MNXM1 + MNXM738702 + MNXM1104300 in the cytosol_1. MNXR147171_c1, encoded by HLX43_02310 or HLX43_02315 or HLX43_02735 or HLX43_05135.
- MNXM1 + MNXM10 + MNXM1104300 => MNXM8 + MNXM727276 + MNXM1017 in the cytosol_1. MNXR153111_c1_r, encoded by HLX43_05930.
- MNXM8 + MNXM727276 + MNXM1017 => MNXM1 + MNXM10 + MNXM1104300 in the cytosol_1. MNXR153111_c1, encoded by HLX43_05930.
- MNXM1 + MNXM10 + MNXM728711 => MNXM8 + MNXM728537 in the cytosol_1. MNXR135781_c1, encoded by HLX43_01325 or HLX43_09645.
- MNXM1 + MNXM731940 + MNXM728537 => MNXM13 + MNXM740696 + MNXM3491 in the cytosol_1. MNXR135714_c1, encoded by HLX43_04695.
- MNXM1 + MNXM738702 + MNXM3491 => MNXM5 + MNXM735183 in the cytosol_1. MNXR152668_c1, encoded by HLX43_08115.
- MNXM5 + MNXM732052 => MNXM1 + MNXM738702 + MNXM392 in the cytosol_1. MNXR100336_c1, encoded by HLX43_06300.
- MNXM1 + H2O + MNXM3509 => MNXM729302 + MNXM386 in the cytosol_1. MNXR101425_c1, no gene assigned.
- MNXM1 + MNXM738702 + MNXM386 => MNXM5 + MNXM772 in the cytosol_1. MNXR97815_c1_r, encoded by HLX43_10375.
- MNXM5 + MNXM737068 => MNXM1 + MNXM738702 + MNXM169454 in the cytosol_1. MNXR146762_c1, encoded by HLX43_09350.
- MNXM169454 => MNXM731281 in the cytosol_1. MNXR146751_c1, encoded by HLX43_06615 or HLX43_14545 or HLX43_16120.
- MNXM3 + MNXM731281 => MNXM1 + MNXM40333 + MNXM186 in the cytosol_1. MNXR146759_c1, encoded by HLX43_00530 or (HLX43_04685 and HLX43_09540).
- MNXM1104056 + MNXM186 => MNXM739945 + MNXM733314 in the cytosol_1. MNXR104868_c1, encoded by HLX43_09350.
- MNXM733314 + MNXM739946 => MNXM1104056 + MNXM186 in the cytosol_1. MNXR152015_c1, encoded by HLX43_02415 or HLX43_04775 or HLX43_06750 or HLX43_13235 or HLX43_13240 and HLX43_04765 or HLX43_06740 or HLX43_13245.
- MNXM3 + MNXM1104056 => MNXM1 + MNXM728294 + MNXM1104453 in the cytosol_1. MNXR189826_c1, encoded by HLX43_00890 or HLX43_07320.
- H2O + MNXM37 + MNXM1104453 => MNXM11 + MNXM741173 + MNXM1104549 in the cytosol_1. MNXR188137_c1, encoded by HLX43_03345 or HLX43_11570 or HLX43_12950.
- MNXM3 + MNXM29 + MNXM1104549 => MNXM1 + MNXM40333 + MNXM9 + MNXM1104522 in the cytosol_1. MNXR188698_c1, encoded by HLX43_00395.
- H2O + MNXM1104522 + MNXM511 => 2 MNXM1 + MNXM1103936 + MNXM1094915 in the cytosol_1. MNXR166698_c1_r, encoded by HLX51_04610 and HLX51_08195 and HLX51_10015.
- 2 MNXM1 + MNXM1103936 + MNXM1094915 => H2O + MNXM1104522 + MNXM511 in the cytosol_1. MNXR166698_c1, encoded by HLX51_03150 and HLX51_04135.
- H2O + MNXM511 => MNXM1 + MNXM1091982 in the cytosol_1. MNXR153595_c1, no gene assigned.
- MNXM3 + MNXM1091982 => MNXM40333 + MNXM9 + MNXM511 in the cytosol_1. MNXR153621_c1, encoded by HLX43_03365.
- MNXM40333 + MNXM741334 => H2O + MNXM735047 + MNXM729079 in the cytosol_1. MNXR146317_c1, encoded by HLX43_12730 and HLX43_12740.
- MNXM1 + MNXM738702 + MNXM729079 => MNXM5 + MNXM741334 in the cytosol_1. MNXR146530_c1, encoded by HLX43_01085 or HLX43_15630.
- MNXM5 + MNXM740330 => MNXM1 + MNXM738702 + MNXM461 in the cytosol_1. MNXR107158_c1, encoded by HLX43_13580.
- MNXM1 + MNXM1104453 + MNXM274 => MNXM11 + MNXM1108016 in the cytosol_1. MNXR188491_c1, encoded by HLX43_03310.
- MNXM11 + MNXM3196 => MNXM1104453 + MNXM1156 in the cytosol_1. MNXR190476_c1_r, encoded by HLX43_12465.
- MNXM1104453 + MNXM733114 => MNXM11 + MNXM1101285 in the cytosol_1. MNXR145113_c1, encoded by HLX43_07275.
- H2O + MNXM1101285 => MNXM9 + MNXM1103400 in the cytosol_1. MNXR188143_c1, encoded by HLX43_08665.
- MNXM9 + MNXM1103400 => MNXM733114 + MNXM1103205 in the cytosol_1. MNXR146175_c1, encoded by HLX43_11855.
- MNXM1103205 + MNXM1993 => MNXM9 + MNXM6921 in the cytosol_1. MNXR111790_c1, encoded by HLX43_10375.
- MNXM3 + MNXM6921 => MNXM40333 + MNXM6123 in the cytosol_1. MNXR111792_c1, encoded by HLX43_09190 or HLX43_09195.
- 2 MNXM40333 => MNXM3 + MNXM728294 in the cytosol_1. MNXR95450_c1_r, encoded by HLX43_01600.
- MNXM3 + MNXM727276 + MNXM1092438 => MNXM11 + MNXM728294 + MNXM4928 in the cytosol_1. MNXR154381_c1, encoded by HLX43_08455.
- MNXM11 + MNXM5574 => MNXM1104453 + MNXM740930 in the cytosol_1. MNXR146535_c1_r, encoded by HLX43_04230.
- MNXM732487 + MNXM1104453 => MNXM11 + MNXM1101868 in the cytosol_1. MNXR145269_c1, no gene assigned.
- H2O + MNXM8 + MNXM1101868 => MNXM1 + MNXM10 + MNXM1104385 in the cytosol_1. MNXR188253_c1, no gene assigned.
- MNXM1 + MNXM10 + MNXM5961 => MNXM8 + MNXM162372 in the cytosol_1. MNXR135783_c1, encoded by HLX43_01325 or HLX43_09645.
- MNXM1 + MNXM731940 + MNXM162372 => MNXM13 + MNXM740696 + MNXM6840 in the cytosol_1. MNXR135715_c1, encoded by HLX43_06300.
- MNXM1 + MNXM738702 + MNXM6840 => MNXM5 + MNXM6557 in the cytosol_1. MNXR94949_c1, encoded by HLX43_04695.
- MNXM5 + MNXM736685 => MNXM1 + MNXM738702 + MNXM1137670 in the cytosol_1. MNXR192036_c1, encoded by HLX43_12040.
- MNXM1137670 => MNXM1105810 in the cytosol_1. MNXR146753_c1, encoded by HLX43_06610 or HLX43_11755.
- MNXM1105858 + MNXM1105810 => H2O + MNXM448 in the cytosol_1. MNXR99591_c1_r, no gene assigned.
- H2O + MNXM448 => MNXM1105858 + MNXM1105810 in the cytosol_1. MNXR99591_c1, encoded by HLX43_11770.
- MNXM1105810 => MNXM1137670 in the cytosol_1. MNXR146753_c1_r, encoded by HLX43_06585.
- MNXM1137670 => MNXM729613 in the cytosol_1. MNXR146755_c1, encoded by HLX43_05130.
- MNXM3 + MNXM729613 => MNXM1 + MNXM40333 + MNXM1107898 in the cytosol_1. MNXR106668_c1, encoded by HLX43_03105.
- MNXM1107898 + MNXM1103718 => MNXM1 + MNXM1102191 + MNXM1106095 in the cytosol_1. MNXR173114_c1, encoded by HLX43_03105.
- H2O + MNXM1102191 => 2 MNXM1 + MNXM9 + MNXM1103302 in the cytosol_1. MNXR190800_c1, encoded by HLX43_10535.
- MNXM3 + MNXM1103302 => MNXM40333 + MNXM1102191 in the cytosol_1. MNXR190870_c1, encoded by HLX43_10235 or HLX43_14335.
- MNXM1 + MNXM73 + MNXM1102191 => MNXM23 + MNXM1103718 in the cytosol_1. MNXR188730_c1, encoded by HLX43_10075.
- H2O + MNXM1103718 => MNXM1 + MNXM11 + MNXM1103302 in the cytosol_1. MNXR188545_c1, encoded by HLX43_00215.
- H2O + MNXM1103302 => MNXM9 + MNXM1104207 in the cytosol_1. MNXR188531_c1, encoded by HLX43_16080.
- MNXM3 + MNXM1104207 => MNXM1 + MNXM40333 + MNXM1103302 in the cytosol_1. MNXR190860_c1, encoded by HLX43_10535.
- MNXM1103302 + MNXM740943 => MNXM66 + MNXM732256 in the cytosol_1. MNXR147433_c1_r, encoded by HLX43_07235.
- MNXM12236 + MNXM66 => MNXM77 + MNXM12233 in the cytosol_1. MNXR99879_c1, no gene assigned.
- MNXM77 => MNXM9 + MNXM310 in the cytosol_1. MNXR101551_c1, encoded by HLX43_03190 or HLX43_04890 or HLX43_05635 or HLX43_05925.
- MNXM310 + MNXM490899 => MNXM1093274 in the cytosol_1. MNXR100355_c1, encoded by HLX43_15110.
- H2O + MNXM1093274 => MNXM1 + MNXM731834 + MNXM490899 in the cytosol_1. MNXR100353_c1, encoded by HLX43_14645.
- MNXM1 + MNXM3 + MNXM355 => MNXM11 + MNXM8 in the cytosol_1. MNXR95841_c1, encoded by HLX43_00480.
- MNXM821 + H2O + MNXM8 => 2 MNXM1 + MNXM10 + MNXM1094052 in the cytosol_1. MNXR95751_c1, encoded by HLX43_06905.
- MNXM3 + MNXM1094052 => MNXM11 + MNXM1103578 in the cytosol_1. MNXR189111_c1, encoded by HLX43_14030.
- MNXM727276 + MNXM1103578 => MNXM1 + MNXM728294 + MNXM1106156 in the cytosol_1. MNXR189036_c1, encoded by HLX43_05160.
- H2O + MNXM1106156 + MNXM46 => MNXM1 + MNXM727276 + MNXM1108543 in the cytosol_1. MNXR191988_c1, encoded by HLX43_08225.
- MNXM1108543 => MNXM23 + MNXM25 in the cytosol_1. MNXR145550_c1, encoded by HLX43_08785 or HLX43_15960.
- MNXM23 + MNXM727276 => MNXM1104266 + MNXM39 in the cytosol_1. MNXR188637_c1, encoded by HLX43_16185.
- MNXM1104266 + MNXM9 => MNXM727276 + MNXM280 in the cytosol_1. MNXR188714_c1, encoded by HLX43_11970.
- MNXM727276 + MNXM280 => MNXM1104266 + MNXM9 in the cytosol_1. MNXR188714_c1_r, encoded by HLX43_11970.
- MNXM1104266 + MNXM737787 => MNXM727276 + MNXM418 in the cytosol_1. MNXR188826_c1, encoded by HLX43_13290 and HLX43_13295.
- MNXM1094289 + MNXM418 + MNXM741334 => MNXM1 + MNXM26 + MNXM726339 + MNXM729076 + MNXM738068 in the cytosol_1. MNXR152927_c1, encoded by HLX43_02450.
- 2 MNXM1 + MNXM1104453 + MNXM555 => MNXM11 + MNXM13 + MNXM1108016 in the cytosol_1. MNXR188515_c1, encoded by HLX43_12775.
- MNXM1 + MNXM1602 => MNXM13 + MNXM404 in the cytosol_1. MNXR102180_c1, encoded by HLX51_02915 or HLX51_02910 or HLX51_02905.
- MNXM1 + MNXM1024 + MNXM404 => MNXM13 + MNXM730790 in the cytosol_1. MNXR152695_c1, encoded by HLX43_02745 or HLX43_11275.
- MNXM727276 + MNXM730790 => MNXM1104535 + MNXM1277 in the cytosol_1. MNXR153366_c1_r, encoded by HLX43_00795.
- MNXM1 + MNXM1104535 + MNXM1105937 => MNXM1105762 + MNXM1104459 in the cytosol_1. MNXR192635_c1, encoded by HLX43_02410 or HLX43_04770.
- MNXM3 + MNXM60 + MNXM1104459 => MNXM1 + MNXM40333 + MNXM9 + MNXM1137668 in the cytosol_1. MNXR195395_c1, no gene assigned.
- H2O + MNXM1137668 => MNXM1104235 in the cytosol_1. MNXR195397_c1_r, encoded by HLX43_04490.
- 2 MNXM1 + 2 MNXM738702 + MNXM1104235 => 2 MNXM5 + MNXM727276 + MNXM1105057 in the cytosol_1. MNXR145221_c1, encoded by HLX43_15420.
- MNXM1103553 + MNXM1105057 => MNXM1 + MNXM1103285 + MNXM738283 in the cytosol_1. MNXR188391_c1, encoded by HLX43_08855.
- MNXM1103285 + MNXM1106057 => MNXM9 + MNXM1104188 in the cytosol_1. MNXR145513_c1, encoded by HLX51_00250.
- MNXM9 + MNXM1106000 => MNXM1137670 + MNXM1106066 in the cytosol_1. MNXR184979_c1, encoded by HLX43_02350 or HLX43_14345 or HLX43_14760 or HLX43_15365 or (HLX43_02350 and HLX43_14345).
- MNXM1106066 => MNXM1105858 in the cytosol_1. MNXR189257_c1, encoded by HLX43_07420.
- MNXM1105858 => MNXM1137716 in the cytosol_1. MNXR195410_c1, encoded by HLX51_13405 and HLX51_04885.
- H2O + MNXM1137716 => MNXM9 + MNXM1105941 in the cytosol_1. MNXR195409_c1, encoded by HLX51_02325 and HLX51_02320.
- MNXM9 + MNXM1106000 => H2O + MNXM1104316 in the cytosol_1. MNXR187724_c1, encoded by HLX43_13915.
- H2O + MNXM1104316 => MNXM1105858 + MNXM1137670 in the cytosol_1. MNXR191970_c1, encoded by HLX43_06115.
- MNXM1105858 + MNXM1137670 => H2O + MNXM1104316 in the cytosol_1. MNXR191970_c1_r, encoded by HLX43_09430.
- MNXM1105858 => MNXM1106065 in the cytosol_1. MNXR192018_c1_r, encoded by HLX43_07420.
- MNXM1106065 => MNXM1105858 in the cytosol_1. MNXR192018_c1, encoded by HLX43_07420.
- MNXM1105858 => MNXM1106068 in the cytosol_1. MNXR145962_c1_r, encoded by HLX43_12235.
- MNXM394 + MNXM1106068 => MNXM11 + MNXM1105949 in the cytosol_1. MNXR133779_c1, no gene assigned.
- MNXM1105949 => H2O + MNXM1104509 in the cytosol_1. MNXR133780_c1, encoded by HLX43_02150.
- MNXM1104509 => MNXM1104310 in the cytosol_1. MNXR146516_c1, encoded by HLX43_02155.
- MNXM1104310 => MNXM1104509 in the cytosol_1. MNXR146516_c1_r, encoded by HLX43_02155.
- MNXM1 + MNXM738702 + MNXM1104310 => MNXM5 + MNXM1106112 in the cytosol_1. MNXR146520_c1_r, encoded by HLX43_00615 or HLX43_11560 or HLX43_15610.
- MNXM5 + MNXM1106112 => MNXM1 + MNXM738702 + MNXM1104310 in the cytosol_1. MNXR146520_c1, encoded by HLX43_14350.
- MNXM1 + MNXM1103557 => MNXM13 + MNXM1104823 in the cytosol_1. MNXR188594_c1, encoded by HLX43_14160.
- MNXM1 + MNXM20 => MNXM13 + MNXM172 in the cytosol_1. MNXR102243_c1, encoded by HLX43_00890.
- MNXM1 + MNXM738702 + MNXM172 => MNXM5 + MNXM728793 in the cytosol_1. MNXR145015_c1, encoded by HLX43_00435 or HLX43_00890 or HLX43_03495 or HLX43_06905 or HLX43_07320.
- MNXM5 + MNXM1103903 => MNXM1 + MNXM738702 + MNXM730402 in the cytosol_1. MNXR145250_c1, encoded by HLX43_03105.
- MNXM1 + MNXM738702 + MNXM735438 + MNXM1104563 => H2O + MNXM5 + MNXM2919 in the cytosol_1. MNXR188607_c1, encoded by HLX43_04045.
- MNXM2919 => MNXM733467 in the cytosol_1. MNXR103993_c1, no gene assigned.
- MNXM733467 => MNXM2919 in the cytosol_1. MNXR103993_c1_r, no gene assigned.
- MNXM5 + MNXM89661 => MNXM1 + MNXM738702 + MNXM1093495 in the cytosol_1. MNXR191204_c1, encoded by HLX43_13755.
- MNXM1 + MNXM1093495 => MNXM20 + MNXM13 in the cytosol_1. MNXR105305_c1, encoded by HLX43_14305.
- MNXM20 + MNXM792 => MNXM741173 + MNXM1410 in the cytosol_1. MNXR95904_c1, encoded by HLX43_04915 or HLX43_13980.
- H2O + MNXM8 + MNXM1410 => 2 MNXM1 + MNXM10 + MNXM1021 in the cytosol_1. MNXR102248_c1, encoded by HLX43_12985.
- MNXM20 + MNXM735438 + MNXM1021 => MNXM13 + MNXM733232 + MNXM25 in the cytosol_1. MNXR157832_c1, encoded by HLX43_14370.
- MNXM1 + MNXM25 + MNXM729663 => MNXM738068 + MNXM820 in the cytosol_1. MNXR147683_c1, encoded by HLX43_06980.
- MNXM738068 => MNXM1105732 + MNXM1107418 in the cytosol_1. MNXR138195_c1, encoded by HLX43_00620.
- MNXM1105732 + MNXM732866 => MNXM23 + MNXM199 in the cytosol_1. MNXR105217_c1, encoded by HLX43_02620 or HLX43_05040.
- MNXM20 + MNXM199 => MNXM741173 + MNXM732866 in the cytosol_1. MNXR96230_c1, encoded by HLX43_00265 or HLX43_03370 or HLX43_03375 or HLX43_12765.
- MNXM8 + MNXM727276 + MNXM732866 => MNXM10 + MNXM13 + MNXM1104531 in the cytosol_1. MNXR188587_c1, encoded by (HLX43_02410 and HLX43_02415 and HLX43_02420) or (HLX43_13230 and HLX43_13235 and HLX43_13240 and HLX43_13245).
- MNXM1 + MNXM10 + MNXM5958 => MNXM8 + MNXM728703 in the cytosol_1. MNXR135787_c1, encoded by HLX43_01325 or HLX43_09645.
- MNXM728703 + MNXM732146 => MNXM90511 + MNXM740696 in the cytosol_1. MNXR135729_c1, encoded by HLX43_13655.
- MNXM1104266 + MNXM740696 => MNXM727276 + MNXM727677 in the cytosol_1. MNXR152849_c1, encoded by HLX43_03580 or HLX43_05125 or HLX43_07665 or HLX43_09250 or HLX43_10595 or HLX43_15105 or HLX43_04695 or HLX43_04700.
- MNXM3 + MNXM727276 + MNXM1092430 => MNXM11 + MNXM728294 + MNXM1092429 in the cytosol_1. MNXR154382_c1, encoded by HLX43_08455.
- H2O + MNXM1092429 => MNXM1 + MNXM727276 + MNXM1092430 in the cytosol_1. MNXR162558_c1, no gene assigned.
- MNXM1 + MNXM23 + MNXM727276 + MNXM727218 => MNXM13 + MNXM1104266 + MNXM727502 in the cytosol_1. MNXR145922_c1, encoded by HLX43_09565.
- MNXM1 + MNXM1104266 + MNXM733969 => MNXM26 + MNXM725881 in the cytosol_1. MNXR108502_c1, encoded by HLX43_00435 or HLX43_00890 or HLX43_03495 or HLX43_06905 or HLX43_07320.
- MNXM26 + MNXM618 => MNXM1104266 + MNXM291 in the cytosol_1. MNXR189251_c1_r, encoded by HLX43_01600.
- MNXM1 + MNXM1104266 + MNXM1101251 => MNXM26 + MNXM3159 in the cytosol_1. MNXR108580_c1, encoded by HLX43_01455 or HLX43_07060.
- MNXM1 + MNXM26 + MNXM319 => MNXM739518 + MNXM738068 in the cytosol_1. MNXR152930_c1_r, encoded by HLX43_03345.
- MNXM739518 + MNXM738068 => MNXM1 + MNXM26 + MNXM319 in the cytosol_1. MNXR152930_c1, encoded by HLX43_03310 or HLX43_05195 or HLX43_12765 or (HLX43_05200 and HLX43_05205).
- MNXM1 + MNXM730898 => MNXM13 + MNXM373 in the cytosol_1. MNXR103098_c1, encoded by HLX43_11400.
- MNXM1 + MNXM3 + MNXM373 => MNXM11 + MNXM1104543 in the cytosol_1. MNXR190696_c1, encoded by HLX43_03475 or HLX43_16215.
- MNXM3 + MNXM1104543 => MNXM1 + MNXM40333 + MNXM727276 in the cytosol_1. MNXR190944_c1, encoded by HLX43_08850.
- MNXM1 + MNXM737312 => H2O + MNXM13 + MNXM730221 in the cytosol_1. MNXR151441_c1, no gene assigned.
- MNXM1 + MNXM730221 => MNXM13 + MNXM473 in the cytosol_1. MNXR125761_c1, encoded by HLX43_07190.
- H2O + MNXM8 + MNXM473 => MNXM1 + MNXM10 + MNXM737266 in the cytosol_1. MNXR152947_c1, encoded by HLX43_00435 or HLX43_00890 or HLX43_03495 or HLX43_06905 or HLX43_07320.
- MNXM1 + MNXM10 + MNXM2178 => MNXM8 + MNXM558 in the cytosol_1. MNXR101876_c1, encoded by HLX43_06740.
- MNXM1102072 + MNXM558 => MNXM1 + MNXM1102167 + MNXM223 in the cytosol_1. MNXR190670_c1, encoded by HLX43_08155.
- H2O + MNXM1102167 => MNXM168 + MNXM731817 in the cytosol_1. MNXR152915_c1, encoded by HLX43_14770.
- MNXM168 + MNXM1103205 => MNXM9 + MNXM1105760 in the cytosol_1. MNXR133777_c1_r, encoded by HLX43_11855.
- MNXM3 + MNXM1105760 => MNXM1 + MNXM728294 + MNXM40333 in the cytosol_1. MNXR190585_c1, no gene assigned.
- MNXM1 + MNXM7659 => MNXM13 + MNXM733471 in the cytosol_1. MNXR103229_c1, encoded by HLX43_10075.
- MNXM1 + MNXM738702 + MNXM1091872 => MNXM5 + MNXM6020 in the cytosol_1. MNXR162568_c1, no gene assigned.
- MNXM5 + MNXM727276 + MNXM4498 => MNXM1 + MNXM738702 + MNXM443 in the cytosol_1. MNXR107242_c1, encoded by HLX43_02420.
- MNXM1 + MNXM738702 + MNXM1091869 => MNXM5 + MNXM1092469 in the cytosol_1. MNXR162570_c1, no gene assigned.
- MNXM1092469 => H2O + MNXM1094272 in the cytosol_1. MNXR162531_c1, no gene assigned.
- H2O + MNXM1094272 => MNXM1091773 in the cytosol_1. MNXR156105_c1_r, encoded by HLX43_12845.
- MNXM1091773 => H2O + MNXM1094272 in the cytosol_1. MNXR156105_c1, encoded by HLX43_12845.
- H2O + MNXM1094272 => MNXM1092469 in the cytosol_1. MNXR162531_c1_r, no gene assigned.
- H2O + MNXM1092469 => MNXM1 + MNXM727276 + MNXM1092470 in the cytosol_1. MNXR162549_c1, no gene assigned.
- MNXM3 + MNXM727276 + MNXM1092470 => MNXM11 + MNXM728294 + MNXM1092469 in the cytosol_1. MNXR154388_c1, encoded by HLX43_08455.
- MNXM5 + MNXM1092469 => MNXM1 + MNXM738702 + MNXM1091869 in the cytosol_1. MNXR162570_c1_r, no gene assigned.
- MNXM1 + MNXM738702 + MNXM1091917 => MNXM5 + MNXM6018 in the cytosol_1. MNXR162571_c1, no gene assigned.
- H2O + MNXM5 + MNXM422 => 2 MNXM1 + MNXM738702 + MNXM192 in the cytosol_1. MNXR94991_c1, no gene assigned.
- MNXM1 + MNXM738702 + MNXM1091891 => MNXM5 + MNXM1092446 in the cytosol_1. MNXR162573_c1, no gene assigned.
- MNXM1092446 => H2O + MNXM1093195 in the cytosol_1. MNXR162540_c1, encoded by HLX43_12840.
- H2O + MNXM1093195 => MNXM1091802 in the cytosol_1. MNXR156088_c1, encoded by HLX43_12845.
- MNXM8 + MNXM1091802 => MNXM1 + MNXM10 + MNXM1091891 in the cytosol_1. MNXR158003_c1, encoded by HLX43_07675.
- MNXM1 + MNXM10 + MNXM1108176 => MNXM8 + MNXM1233 in the cytosol_1. MNXR192071_c1, encoded by HLX43_04915.
- MNXM8 + MNXM1233 => MNXM1 + MNXM10 + MNXM1108176 in the cytosol_1. MNXR192071_c1_r, encoded by HLX43_04915.
- 2 MNXM1 + 2 MNXM10 + MNXM617 => 2 MNXM8 + MNXM1103936 in the cytosol_1. MNXR104809_c1, encoded by HLX43_00795.
- MNXM8 + MNXM1103936 => MNXM1 + MNXM10 + MNXM281 in the cytosol_1. MNXR190916_c1, encoded by HLX43_13185.
- MNXM1 + MNXM10 + MNXM112 => MNXM8 + MNXM1233 in the cytosol_1. MNXR173149_c1, encoded by HLX43_04915.
- MNXM5 + MNXM1233 => MNXM1 + MNXM738702 + MNXM1108176 in the cytosol_1. MNXR191939_c1_r, encoded by HLX43_05160.
- MNXM3 + MNXM1108176 => MNXM1 + MNXM40333 + MNXM1106067 in the cytosol_1. MNXR192437_c1, encoded by HLX43_03100.
- MNXM1104702 + MNXM1106067 => MNXM1104754 + MNXM1106068 in the cytosol_1. MNXR152269_c1, encoded by HLX43_03185.
- MNXM1104754 + MNXM1106068 => MNXM1104702 + MNXM1106067 in the cytosol_1. MNXR152269_c1_r, encoded by HLX43_03185.
- MNXM726339 + MNXM1104702 => H2O + MNXM3379 in the cytosol_1. MNXR190084_c1, encoded by HLX43_03615.
- MNXM1106068 => MNXM1105856 in the cytosol_1. MNXR136808_c1, encoded by HLX43_02055 or HLX43_05105.
- MNXM1105856 => MNXM1107898 in the cytosol_1. MNXR191976_c1, encoded by HLX43_14010.
- MNXM1107898 + MNXM1101474 => MNXM1 + MNXM1102128 + MNXM1106095 in the cytosol_1. MNXR173115_c1, encoded by HLX43_03105.
- MNXM1 + MNXM1105881 + MNXM1102128 => H2O + MNXM1104529 in the cytosol_1. MNXR189886_c1_r, encoded by HLX43_14015.
- MNXM1104529 => MNXM1100890 in the cytosol_1. MNXR146642_c1, encoded by HLX43_06680.
- MNXM1100890 => MNXM1104529 in the cytosol_1. MNXR146642_c1_r, encoded by HLX43_07455.
- MNXM1104529 + MNXM733032 => MNXM1104823 + MNXM1101902 in the cytosol_1. MNXR152763_c1, encoded by HLX43_00555 or HLX43_06815.
- 24 MNXM1104529 + MNXM5882 => 24 MNXM1102128 + MNXM8989 in the cytosol_1. MNXR136303_c1, encoded by HLX51_00250.
- MNXM40333 + MNXM1102128 => MNXM3 + MNXM1104823 in the cytosol_1. MNXR188974_c1_r, encoded by HLX43_07275.
- MNXM3 + MNXM727276 + MNXM1092442 => MNXM11 + MNXM728294 + MNXM4926 in the cytosol_1. MNXR154383_c1, encoded by HLX43_08455.
- H2O + MNXM4926 => MNXM1 + MNXM727276 + MNXM1092442 in the cytosol_1. MNXR162544_c1, no gene assigned.
- MNXM1 + MNXM738702 + MNXM1091893 => MNXM5 + MNXM1092449 in the cytosol_1. MNXR162574_c1, no gene assigned.
- MNXM1092449 => H2O + MNXM1093436 in the cytosol_1. MNXR162518_c1, no gene assigned.
- H2O + MNXM1093436 => MNXM1091809 in the cytosol_1. MNXR156089_c1, encoded by HLX43_05155 or HLX43_08820.
- MNXM8 + MNXM1091809 => MNXM1 + MNXM10 + MNXM1091893 in the cytosol_1. MNXR158004_c1, encoded by HLX43_07675.
- MNXM1 + MNXM10 + MNXM1108175 => MNXM8 + MNXM1233 in the cytosol_1. MNXR192072_c1, encoded by HLX43_04915.
- MNXM8 + MNXM1233 => MNXM1 + MNXM10 + MNXM112 in the cytosol_1. MNXR173149_c1_r, encoded by HLX43_04915.
- MNXM1 + MNXM10 + MNXM10331 => MNXM8 + MNXM14287 in the cytosol_1. MNXR112661_c1, encoded by HLX43_09250.
- H2O + MNXM8 + MNXM2212 => 2 MNXM1 + MNXM10 + MNXM29 in the cytosol_1. MNXR95752_c1, encoded by HLX43_05085.
- MNXM1 + MNXM10 + MNXM166689 => MNXM8 + MNXM18754 in the cytosol_1. MNXR116968_c1, encoded by HLX43_11055.
- MNXM8 + MNXM18754 => MNXM1 + MNXM10 + MNXM166689 in the cytosol_1. MNXR116968_c1_r, encoded by HLX43_00435 or HLX43_00890 or HLX43_03495 or HLX43_06905 or HLX43_07320.
- MNXM1 + MNXM10 + MNXM17203 => MNXM8 + MNXM8527 in the cytosol_1. MNXR182037_c1, encoded by HLX43_06740.
- MNXM1102072 + MNXM8527 => MNXM1 + MNXM1102167 + MNXM7517 in the cytosol_1. MNXR122713_c1, encoded by HLX43_02385 or HLX43_04100 or HLX43_08920 or HLX43_12520.
- H2O + MNXM1102167 => MNXM168 + MNXM731818 in the cytosol_1. MNXR152916_c1, encoded by HLX43_01860 or HLX43_08620 and HLX43_01860.
- MNXM168 + MNXM1108138 => MNXM9 + MNXM625 in the cytosol_1. MNXR146171_c1_r, encoded by HLX43_11855.
- MNXM3 + MNXM625 => MNXM1 + MNXM40333 + MNXM432 in the cytosol_1. MNXR97079_c1, encoded by HLX43_07235.
- MNXM1 + MNXM738702 + MNXM1091860 => MNXM5 + MNXM1092436 in the cytosol_1. MNXR162582_c1, encoded by HLX43_00610 or HLX43_15615.
- MNXM1092436 => H2O + MNXM1091994 in the cytosol_1. MNXR162526_c1, no gene assigned.
- H2O + MNXM1091994 => MNXM1091758 in the cytosol_1. MNXR156097_c1, encoded by HLX43_12845.
- MNXM8 + MNXM1091758 => MNXM1 + MNXM10 + MNXM1091860 in the cytosol_1. MNXR158012_c1, encoded by HLX43_02745 or HLX43_11275.
- MNXM1 + MNXM10 + MNXM727389 => MNXM8 + MNXM7517 in the cytosol_1. MNXR182050_c1, encoded by HLX43_06740.
- MNXM737340 + MNXM7517 => MNXM25 + MNXM727389 in the cytosol_1. MNXR153602_c1, encoded by HLX43_06085.
- MNXM25 + MNXM232 => MNXM737340 + MNXM191 in the cytosol_1. MNXR99641_c1, encoded by HLX43_04765 or HLX43_06740.
- H2O + MNXM737340 => MNXM1107192 in the cytosol_1. MNXR99705_c1, no gene assigned.
- MNXM12236 + MNXM1107192 => MNXM46 + MNXM12233 in the cytosol_1. MNXR159576_c1, encoded by HLX43_16185.
- MNXM3 + MNXM46 => MNXM40333 + MNXM13 + MNXM73 in the cytosol_1. MNXR103099_c1, encoded by HLX43_05145 or HLX43_05160.
- MNXM40333 + MNXM1103285 => MNXM728294 + MNXM1103553 in the cytosol_1. MNXR190581_c1_r, encoded by HLX43_01600.
- 3 H2O + MNXM1103553 => 2 MNXM1 + MNXM11 + MNXM39 + MNXM1103734 in the cytosol_1. MNXR188167_c1, encoded by HLX43_05235.
- MNXM1 + MNXM3 + MNXM58 => MNXM11 + MNXM1103086 in the cytosol_1. MNXR188820_c1, encoded by HLX43_01855.
- MNXM3 + MNXM1103086 => MNXM1 + MNXM40333 + MNXM1104555 in the cytosol_1. MNXR190488_c1, encoded by HLX43_08090.
- MNXM1104555 + MNXM741334 => 2 MNXM1 + MNXM1103458 + MNXM726339 + MNXM729076 in the cytosol_1. MNXR145903_c1, encoded by HLX43_10720.
- MNXM1103458 + MNXM740696 => MNXM727276 + MNXM2214 in the cytosol_1. MNXR152859_c1_r, encoded by HLX51_00250.
- MNXM727276 + MNXM2214 => MNXM1103458 + MNXM740696 in the cytosol_1. MNXR152859_c1, encoded by HLX51_06730.
- MNXM1106093 + MNXM740696 => MNXM727276 + MNXM731940 in the cytosol_1. MNXR145557_c1, encoded by HLX43_05220 or HLX43_09990.
- MNXM3 + MNXM727276 + MNXM1092439 => MNXM11 + MNXM728294 + MNXM6020 in the cytosol_1. MNXR154384_c1, encoded by HLX43_08455.
- MNXM6020 => H2O + MNXM1092825 in the cytosol_1. MNXR162530_c1, no gene assigned.
- H2O + MNXM1092825 => MNXM1091778 in the cytosol_1. MNXR156102_c1_r, encoded by HLX43_05155 or HLX43_08820.
- MNXM1091778 => H2O + MNXM1092825 in the cytosol_1. MNXR156102_c1, encoded by HLX43_05155 or HLX43_08820.
- H2O + MNXM1092825 => MNXM6020 in the cytosol_1. MNXR162530_c1_r, no gene assigned.
- H2O + MNXM6020 => MNXM1 + MNXM727276 + MNXM1092439 in the cytosol_1. MNXR162545_c1, no gene assigned.
- 2 MNXM1 + 2 MNXM1107906 => MNXM735438 + MNXM732620 in the cytosol_1. MNXR191196_c1, encoded by HLX43_00890 or HLX43_02105 or HLX43_03495 or HLX43_12835.
- MNXM738804 + MNXM732620 => H2O + MNXM8825 in the cytosol_1. MNXR101486_c1, encoded by HLX43_06665.
- MNXM741334 + MNXM8825 => H2O + MNXM729076 + MNXM738804 in the cytosol_1. MNXR145595_c1, encoded by HLX43_08195.
- H2O + MNXM3 + MNXM738804 => MNXM11 + MNXM9 + MNXM1102072 in the cytosol_1. MNXR188373_c1, encoded by HLX43_00620.
- MNXM123 + MNXM1102072 => MNXM1 + MNXM1102167 + MNXM738804 in the cytosol_1. MNXR188219_c1, encoded by HLX43_08715.
- H2O + MNXM1102167 => MNXM1105760 + MNXM123 in the cytosol_1. MNXR190611_c1, encoded by HLX51_14265.
- MNXM9 + MNXM1105760 => MNXM168 + MNXM1103205 in the cytosol_1. MNXR133777_c1, encoded by HLX43_11855.
- MNXM733114 + MNXM1103205 => MNXM9 + MNXM1103400 in the cytosol_1. MNXR146175_c1_r, encoded by HLX43_11855.
- MNXM3 + MNXM23 + MNXM9 => MNXM1 + MNXM11 + MNXM728294 + MNXM73 in the cytosol_1. MNXR103107_c1, encoded by HLX43_15645.
- MNXM1 + MNXM737997 => MNXM13 + MNXM732052 in the cytosol_1. MNXR104719_c1, no gene assigned.
- MNXM8 + MNXM732052 => MNXM1 + MNXM10 + MNXM475 in the cytosol_1. MNXR100682_c1, encoded by HLX43_14070.
- MNXM1 + MNXM10 + MNXM232 => MNXM8 + MNXM191 in the cytosol_1. MNXR101872_c1, no gene assigned.
- H2O + MNXM8 + MNXM1105058 => 2 MNXM1 + MNXM10 + MNXM1572 in the cytosol_1. MNXR192678_c1, encoded by HLX43_06905.
- MNXM1 + MNXM10 + MNXM172 => MNXM8 + MNXM728793 in the cytosol_1. MNXR145013_c1, encoded by HLX43_10675.
- MNXM3 + MNXM727276 + MNXM728793 => MNXM1 + MNXM11 + MNXM728294 + MNXM2334 in the cytosol_1. MNXR112714_c1, encoded by HLX43_11015.
- 2 MNXM1 + H2O + MNXM733673 => MNXM13 + 2 MNXM729302 + MNXM69 in the cytosol_1. MNXR105091_c1, encoded by HLX43_00705.
- H2O + MNXM8 + MNXM69 => 2 MNXM1 + MNXM10 + MNXM291 in the cytosol_1. MNXR100304_c1, encoded by HLX43_05495.
- MNXM1 + MNXM10 + MNXM735910 => MNXM8 + MNXM26720 in the cytosol_1. MNXR184115_c1, encoded by HLX43_13655.
- H2O + MNXM8 + MNXM730614 => 2 MNXM1 + MNXM10 + MNXM3382 in the cytosol_1. MNXR152953_c1, encoded by HLX43_06905.
- MNXM10 + MNXM1105983 + MNXM1102072 => MNXM1 + MNXM8 + MNXM9 + MNXM729302 + MNXM39 + MNXM738804 + MNXM1103313 + MNXM1105099 in the cytosol_1. MNXR120673_c1, encoded by HLX43_10725.
- H2O + MNXM1103313 => MNXM168 + MNXM1108220 in the cytosol_1. MNXR192383_c1, encoded by HLX43_14275.
- MNXM168 + MNXM1108220 => H2O + MNXM1103313 in the cytosol_1. MNXR192383_c1_r, encoded by HLX43_09460.
- H2O + MNXM1103313 => MNXM168 + MNXM736136 in the cytosol_1. MNXR152705_c1, encoded by HLX43_01070 or HLX43_01085 or HLX43_02495 or HLX43_15630.
- MNXM168 + MNXM731818 => H2O + MNXM1102167 in the cytosol_1. MNXR152916_c1_r, encoded by HLX43_01335 and HLX43_01340 and HLX43_15155.
- MNXM1 + MNXM1102167 + MNXM300 => MNXM29 + MNXM1102072 in the cytosol_1. MNXR188155_c1_r, encoded by HLX43_15420.
- 2 MNXM1102072 + MNXM414 => MNXM1 + 2 MNXM1102167 + MNXM739346 in the cytosol_1. MNXR189904_c1, encoded by HLX43_00920.
- MNXM1 + MNXM1102167 + MNXM733449 => MNXM1102072 + MNXM635 in the cytosol_1. MNXR188824_c1_r, encoded by HLX43_09525 or HLX43_10910.
- 2 MNXM1102072 + MNXM414 => 2 MNXM1 + 2 MNXM1102167 + MNXM739347 in the cytosol_1. MNXR146713_c1, encoded by HLX43_00920 or HLX43_05740.
- MNXM1 + MNXM1102167 + MNXM726760 => MNXM1102072 + MNXM3507 in the cytosol_1. MNXR107476_c1_r, encoded by HLX43_15420.
- MNXM29 + MNXM1102072 => MNXM1 + MNXM1102167 + MNXM300 in the cytosol_1. MNXR188155_c1, encoded by HLX43_10075.
- MNXM1 + 2 MNXM1102167 + MNXM739345 => 2 MNXM1102072 + MNXM414 in the cytosol_1. MNXR146715_c1_r, encoded by HLX43_00620 or HLX43_04845 or HLX43_04850.
- MNXM1102072 + MNXM635 => MNXM1 + MNXM1102167 + MNXM733449 in the cytosol_1. MNXR188824_c1, encoded by HLX43_00435 or HLX43_00620 or HLX43_00890 or HLX43_02155 or HLX43_02385 or HLX43_02740 or HLX43_03360 or HLX43_03415 or HLX43_03475 or HLX43_03495 or HLX43_04605 or HLX43_04840 or HLX43_04845 or HLX43_04850 or HLX43_04915 or HLX43_04920 or HLX43_06905 or HLX43_06960 or HLX43_06985 or HLX43_07320 or HLX43_07670 or HLX43_08395 or HLX43_08920 or HLX43_09735 or HLX43_11020 or HLX43_11280 or HLX43_11560 or HLX43_11825 or HLX43_12155 or HLX43_12310 or HLX43_12655 or HLX43_12780 or HLX43_12895 or HLX43_13200 or HLX43_15110 and HLX43_04165 or HLX43_05985 and HLX43_08785 or HLX43_15960 and HLX43_08810 and HLX43_12455 and HLX43_13045 and HLX43_15745 or HLX43_03280.
- MNXM1 + MNXM1102167 + MNXM573 => MNXM1102072 + MNXM726800 in the cytosol_1. MNXR108123_c1_r, no gene assigned.
- MNXM1102072 + MNXM3507 => MNXM1 + MNXM1102167 + MNXM726760 in the cytosol_1. MNXR107476_c1, encoded by HLX43_00435 or HLX43_00620 or HLX43_00890 or HLX43_02155 or HLX43_02385 or HLX43_02740 or HLX43_03360 or HLX43_03415 or HLX43_03475 or HLX43_03495 or HLX43_04605 or HLX43_04840 or HLX43_04845 or HLX43_04850 or HLX43_04915 or HLX43_04920 or HLX43_06905 or HLX43_06960 or HLX43_06985 or HLX43_07320 or HLX43_07670 or HLX43_08395 or HLX43_08920 or HLX43_09735 or HLX43_11020 or HLX43_11280 or HLX43_11560 or HLX43_11825 or HLX43_12155 or HLX43_12310 or HLX43_12655 or HLX43_12780 or HLX43_12895 or HLX43_13200 or HLX43_15110 and HLX43_04165 or HLX43_05985 and HLX43_08785 or HLX43_15960 and HLX43_08810 and HLX43_12455 and HLX43_13045 and HLX43_15745 or HLX43_03280.
- MNXM1 + MNXM1102167 + MNXM858 => MNXM1102072 + MNXM4498 in the cytosol_1. MNXR110361_c1_r, encoded by HLX43_12155.
- 2 MNXM1102072 + MNXM414 => MNXM1 + 2 MNXM1102167 + MNXM739345 in the cytosol_1. MNXR146715_c1, encoded by HLX43_06840.
- MNXM1 + MNXM1102167 + MNXM880 => MNXM1102072 + MNXM739671 in the cytosol_1. MNXR143579_c1_r, encoded by HLX43_12155.
- MNXM1102072 + MNXM726864 => MNXM1140 + MNXM733832 in the cytosol_1. MNXR152975_c1, encoded by HLX43_03105 or HLX43_15840.
- MNXM1140 + MNXM733832 => MNXM1102072 + MNXM726864 in the cytosol_1. MNXR152975_c1_r, encoded by HLX43_00435 or HLX43_00890 or HLX43_03495 or HLX43_06905 or HLX43_07320.
- MNXM1102072 + MNXM726800 => MNXM1 + MNXM1102167 + MNXM573 in the cytosol_1. MNXR108123_c1, encoded by HLX43_00435 or HLX43_00890 or HLX43_03495 or HLX43_06905 or HLX43_07320.
- MNXM1 + MNXM1102167 + MNXM2283 => MNXM1102072 + MNXM3506 in the cytosol_1. MNXR110363_c1_r, encoded by HLX43_12155.
- MNXM1102072 + MNXM4498 => MNXM1 + MNXM1102167 + MNXM858 in the cytosol_1. MNXR110361_c1, encoded by HLX43_12155.
- MNXM1 + MNXM1102167 + MNXM2865 => MNXM1102072 + MNXM735225 in the cytosol_1. MNXR110364_c1_r, encoded by HLX43_09350.
- MNXM1102072 + MNXM739671 => MNXM1 + MNXM1102167 + MNXM880 in the cytosol_1. MNXR143579_c1, encoded by HLX43_12155.
- MNXM1 + MNXM1102167 + MNXM2152 => MNXM1102072 + MNXM414 in the cytosol_1. MNXR110922_c1_r, encoded by HLX43_00920.
- MNXM1102072 + MNXM3506 => MNXM1 + MNXM1102167 + MNXM2283 in the cytosol_1. MNXR110363_c1, encoded by HLX43_12155.
- MNXM1102167 + MNXM739345 => MNXM1102072 + MNXM2152 in the cytosol_1. MNXR149828_c1_r, encoded by HLX43_09685.
- MNXM1102072 + MNXM735225 => MNXM1 + MNXM1102167 + MNXM2865 in the cytosol_1. MNXR110364_c1, encoded by HLX43_09350.
- MNXM1102167 + MNXM92449 => MNXM1102072 + MNXM92324 in the cytosol_1. MNXR108440_c1_r, encoded by HLX43_04765 or HLX43_06740 or HLX43_13245.
- MNXM1102072 + MNXM35431 => MNXM1 + MNXM1102167 + MNXM1106873 in the cytosol_1. MNXR153385_c1, encoded by HLX43_07935.
- MNXM1102167 + MNXM735059 => MNXM1102072 + MNXM728255 in the cytosol_1. MNXR152853_c1_r, encoded by HLX51_05690.
- MNXM1102072 + MNXM414 => MNXM1 + MNXM1102167 + MNXM2152 in the cytosol_1. MNXR110922_c1, encoded by HLX43_00920.
- 4 MNXM1 + MNXM414 => 4 MNXM13 + MNXM735625 in the cytosol_1. MNXR105140_c1, encoded by HLX43_02860 or HLX43_12335.
- 3 MNXM735438 + MNXM735625 => 3 MNXM732620 + MNXM164684 in the cytosol_1. MNXR108712_c1, encoded by HLX43_15405.
- MNXM726711 + MNXM164684 => 2 MNXM1 + MNXM53152 in the cytosol_1. MNXR114626_c1, encoded by HLX43_02945.
- 4 MNXM1 + MNXM735438 + 4 MNXM731962 => 2 H2O + 4 MNXM731953 in the cytosol_1. MNXR151780_c1, no gene assigned.
- MNXM731834 + 2 MNXM731953 => 2 MNXM1 + MNXM23 + 2 MNXM731962 in the cytosol_1. MNXR151787_c1, no gene assigned.
- MNXM1 + MNXM46 => MNXM13 + MNXM23 in the cytosol_1. MNXR102097_c1, encoded by HLX43_05130.
- H2O + MNXM23 + MNXM232 => MNXM13 + MNXM26 + MNXM191 in the cytosol_1. MNXR103067_c1, encoded by HLX43_13475 or HLX43_15015.
- MNXM1 + MNXM26 + MNXM732926 => MNXM1094289 + MNXM418 in the cytosol_1. MNXR152866_c1_r, encoded by HLX43_02410 or HLX43_04770.
- MNXM1094289 + MNXM418 => MNXM26 + MNXM732925 in the cytosol_1. MNXR152864_c1, encoded by HLX43_03875.
- MNXM1 + MNXM26 + MNXM729663 => MNXM738068 + MNXM739517 in the cytosol_1. MNXR134353_c1_r, encoded by HLX43_03475 or HLX43_12310.
- MNXM738068 + MNXM1103718 + MNXM735771 => MNXM1 + MNXM9 + MNXM1102191 + MNXM730898 in the cytosol_1. MNXR188694_c1, encoded by HLX43_15980.
- MNXM741334 + MNXM1102191 => H2O + MNXM411 + MNXM729079 in the cytosol_1. MNXR146329_c1, no gene assigned.
- H2O + MNXM411 => 2 MNXM1 + MNXM9 + MNXM266 in the cytosol_1. MNXR101930_c1, encoded by HLX43_12585.
- MNXM1 + MNXM727276 + MNXM1104627 => H2O + MNXM20 + MNXM1104266 in the cytosol_1. MNXR188216_c1, encoded by HLX43_10255 or HLX43_14290.
- MNXM1104266 + MNXM1092836 => MNXM727276 + MNXM1104695 in the cytosol_1. MNXR190103_c1, encoded by HLX43_02310 or HLX43_02315 or HLX43_02735 or HLX43_05135.
- MNXM727276 + MNXM1104695 => MNXM1104266 + MNXM1092836 in the cytosol_1. MNXR190103_c1_r, encoded by HLX43_02310 or HLX43_02315 or HLX43_02735 or HLX43_05135.
- H2O + MNXM1092836 => MNXM1 + MNXM727276 + MNXM1043 in the cytosol_1. MNXR190980_c1, no gene assigned.
- MNXM3 + MNXM727276 + MNXM1043 => MNXM1 + MNXM11 + MNXM728294 + MNXM1092836 in the cytosol_1. MNXR190996_c1, no gene assigned.
- MNXM1 + MNXM1092836 + MNXM1105937 => MNXM1104631 + MNXM1105762 in the cytosol_1. MNXR192175_c1, encoded by HLX51_11590.
- MNXM1104631 + MNXM1105762 => MNXM1105936 + MNXM1092836 in the cytosol_1. MNXR192174_c1_r, encoded by HLX43_02310 or HLX43_02315.
- H2O + MNXM1105936 + MNXM694 => MNXM1105762 + MNXM729302 + MNXM392 in the cytosol_1. MNXR155468_c1, encoded by HLX43_01600.
- MNXM1105762 + MNXM232 => MNXM1 + MNXM191 + MNXM1105937 in the cytosol_1. MNXR146494_c1, encoded by HLX51_04640.
- H2O + MNXM1105937 => 2 MNXM1 + MNXM728294 + MNXM1105928 in the cytosol_1. MNXR192649_c1, encoded by HLX43_06300.
- 2 MNXM1 + MNXM738702 + MNXM1105928 => MNXM5 + MNXM1107623 in the cytosol_1. MNXR192655_c1, encoded by HLX43_13245.
- MNXM735438 + MNXM1107623 + MNXM1485 => MNXM1 + H2O + MNXM1105927 + MNXM726339 + MNXM736417 in the cytosol_1. MNXR192422_c1, encoded by HLX43_13885.